One subsystem of 37923.24 (emmamglass/ProbioticsAndWomensHealth), a genome-scale metabolic model of Rothia kristinae: 13 reactions and 15 genes.
The model file names no subsystems; reactions are grouped by the subsystem or pathway that their identifiers have in BiGG, VMH, KEGG or MetaCyc, so a group may be only a fragment of its pathway.
Identifiers like krh:KRH_06510 are KEGG genes, often of other species, which seem to stand in for this genome's matching genes.

- Pantetheine + ATP ⇌ Phosphopantetheine + ADP + H+ in the cytosol. ATP:pantothenate 4'-phosphotransferase (EC 2.7.1.33, 2.7.1.34), encoded by krh:KRH_06510.
- ATP + Phosphopantetheine → PPi + Dephospho-CoA in the cytosol. Pantetheine-Phosphate Adenylyltransferase (EC 2.7.7.3), encoded by rhoz:GXP67_34180 or arq:BWQ92_19025.
- ATP + Dephospho-CoA → ADP + CoA + H+ in the cytosol. Dephospho-Coa Kinase (EC 2.7.1.24), encoded by aul:DCC27_003245.
- PAN + ATP ⇌ 4-phosphopantothenate + ADP + H+ in the cytosol. ATP:pantothenate 4'-phosphotransferase (EC 2.7.1.33), encoded by krh:KRH_06510.
- L-Cysteine + 4-phosphopantothenate + CTP → PPi + CMP + 2 H+ + (R)-4'-Phosphopantothenoyl-L-cysteine in the cytosol. (R)-4'-Phosphopantothenate:L-Cysteine Ligase (EC 6.3.2.5), encoded by kpl:KPaMU14_05735.
- N-Pantothenoylcysteine + ATP ⇌ (R)-4'-Phosphopantothenoyl-L-cysteine + ADP + H+ in the cytosol. ATP:pantothenate 4'-phosphotransferase (EC 2.7.1.33), encoded by krh:KRH_06510.
- (R)-4'-Phosphopantothenoyl-L-cysteine + H+ → CO2 + Phosphopantetheine in the cytosol. N-[(R)-4'-Phosphopantothenoyl]-L-cysteine carboxy-lyase (EC 4.1.1.36), encoded by kpl:KPaMU14_05735.
- apo-ACP + CoA ⇌ ACP + Adenosine 3-5-bisphosphate in the cytosol. CoA:apo-[acyl-carrier-protein] pantetheinephosphotransferase (EC 2.7.8.-, 2.7.8.7), encoded by acad:UA74_21000 or rter:IDM49_03465.
- 2 Pyruvate + H+ → CO2 + ALCTT in the cytosol. Acetolactate Synthase (EC 2.2.1.6), encoded by rter:IDM49_04865 or psey:GU243_06705 or cdo:CDOO_05305.
- ALCTT + NADPH + H+ ⇌ 2,3-Dihydroxy-isovalerate + NADP in the cytosol. 2,3-Dihydroxy-3-Methylbutanoate:Nadp+ Oxidoreductase (Isomerizing) (EC 1.1.1.86), encoded by rdn:HMPREF0733_12198.
- 2,3-Dihydroxy-isovalerate → H2O + 3-Methyl-2-oxobutanoate in the cytosol. 2,3-Dihydroxy-3-methylbutanoate hydro-lyase (EC 4.2.1.9), encoded by krs:EQG70_03540.
- H2O + 3-Methyl-2-oxobutanoate + 5-10-Methylenetetrahydrofolate ⇌ 2-Dehydropantoate + Tetrahydrofolate in the cytosol. 3-CH3-2-OXOBUTANOATE-OH-CH3-XFER-RXN (EC 2.1.2.11), encoded by acry:AC20117_17400.
- Pantoate + NADP ⇌ NADPH + H+ + 2-Dehydropantoate in the cytosol. (R)-Pantoate:NADP+ 2-oxidoreductase (EC 1.1.1.169), encoded by arr:ARUE_c08880 or gtl:EP073_03675.

Genes: krh:KRH_06510, rdn:HMPREF0733_12198, rhoz:GXP67_34180, arq:BWQ92_19025, kpl:KPaMU14_05735, acad:UA74_21000, rter:IDM49_03465, krs:EQG70_03540, aul:DCC27_003245, acry:AC20117_17400, rter:IDM49_04865, psey:GU243_06705, cdo:CDOO_05305, arr:ARUE_c08880, gtl:EP073_03675

Subsystem: Pantothenate and CoA biosynthesis